Pathway: Metabolic pathways - Chryseobacterium suipulveris (part 2 of 5)
KEGG pathway csup01100
Organism: Chryseobacterium suipulveris (Prokaryotes > Bacteria > Bacteroidota > Chryseobacterium)
Genes are placed on KEGG's reference pathway by orthology. The organism may not use every step.
Only part of this genome's gene assignments is listed here.

CMP-KDO biosynthesis, ribulose-5P => CMP-KDO (module M00063, complete in this genome):
2. D-Arabinose 5-phosphate <=> 3-Deoxy-D-manno-octulosonate 8-phosphate. 3-Deoxy-D-manno-octulosonate 8-phosphate + Orthophosphate <=> Phosphoenolpyruvate + D-Arabinose 5-phosphate + H2O (R03254, EC 2.5.1.55). Catalysed by 2-dehydro-3-deoxyphosphooctonate aldolase (KDO 8-P synthase): kdsA (MTP09_08395).
3. 3-Deoxy-D-manno-octulosonate 8-phosphate <=> 3-Deoxy-D-manno-octulosonate. 3-Deoxy-D-manno-octulosonate 8-phosphate + H2O <=> 3-Deoxy-D-manno-octulosonate + Orthophosphate (R03350, EC 3.1.3.45). Catalysed by 3-deoxy-D-manno-octulosonate 8-phosphate phosphatase (KDO 8-P phosphatase): MTP09_00160.
4. 3-Deoxy-D-manno-octulosonate <=> CMP-3-deoxy-D-manno-octulosonate. CTP + 3-Deoxy-D-manno-octulosonate <=> Diphosphate + CMP-3-deoxy-D-manno-octulosonate (R03351, EC 2.7.7.38). Catalysed by 3-deoxy-manno-octulosonate cytidylyltransferase (CMP-KDO synthetase): kdsB (MTP09_07700).

C1-unit interconversion, prokaryotes (module M00140, complete in this genome):
1. Tetrahydrofolate <=> 5,10-Methylenetetrahydrofolate. 5,10-Methylenetetrahydrofolate + Glycine + H2O <=> Tetrahydrofolate + L-Serine (R00945, EC 2.1.2.1). Catalysed by glycine hydroxymethyltransferase: MTP09_02395.
2. 5,10-Methylenetetrahydrofolate <=> 5,10-Methenyltetrahydrofolate. 5,10-Methylenetetrahydrofolate + NADP+ <=> 5,10-Methenyltetrahydrofolate + NADPH (R01220, EC 1.5.1.5). Catalysed by methylenetetrahydrofolate dehydrogenase (NADP+) / methenyltetrahydrofolate cyclohydrolase: MTP09_13600.
3. 5,10-Methenyltetrahydrofolate <=> 10-Formyltetrahydrofolate. 5,10-Methenyltetrahydrofolate + H2O <=> 10-Formyltetrahydrofolate + H+ (R01655, EC 3.5.4.9). Catalysed by methylenetetrahydrofolate dehydrogenase (NADP+) / methenyltetrahydrofolate cyclohydrolase: MTP09_13600.
4. 10-Formyltetrahydrofolate <=> Tetrahydrofolate. Tetrahydrofolate + Formate + ATP <=> ADP + Orthophosphate + 10-Formyltetrahydrofolate (R00943, EC 6.3.4.3). Catalysed by formate--tetrahydrofolate ligase: MTP09_03845.

Histidine degradation, histidine => N-formiminoglutamate => glutamate (module M00045, complete in this genome):
1. L-Histidine <=> Urocanate. L-Histidine <=> Urocanate + Ammonia (R01168, EC 4.3.1.3). Catalysed by histidine ammonia-lyase: hutH (MTP09_03230), MTP09_13230.
2. Urocanate <=> 4-Imidazolone-5-propanoate. 4-Imidazolone-5-propanoate <=> Urocanate + H2O (R02914, EC 4.2.1.49). Catalysed by urocanate hydratase: MTP09_07670.
3. 4-Imidazolone-5-propanoate <=> N-Formimino-L-glutamate. 4-Imidazolone-5-propanoate + H2O <=> N-Formimino-L-glutamate (R02288, EC 3.5.2.7). Catalysed by imidazolonepropionase: hutI (MTP09_03110).
4. N-Formimino-L-glutamate <=> N-Formyl-L-glutamate. Reaction R02286.
5. N-Formyl-L-glutamate <=> L-Glutamate. Reaction R00525.
- Alternative to steps 4-5: N-Formimino-L-glutamate <=> L-Glutamate. N-Formimino-L-glutamate + H2O <=> L-Glutamate + Formamide (R02285, EC 3.5.3.8). Catalysed by formiminoglutamase: hutG (MTP09_03105).

Glycine cleavage system (module M00621, complete in this genome):
1. Glycine + Lipoylprotein <=> [Protein]-S8-aminomethyldihydrolipoyllysine + CO2 (R03425, EC 1.4.4.2). Catalysed by glycine cleavage system P protein (glycine dehydrogenase): gcvP (MTP09_06795).
2. [Protein]-S8-aminomethyldihydrolipoyllysine + Tetrahydrofolate <=> Dihydrolipoylprotein + 5,10-Methylenetetrahydrofolate + Ammonia (R04125, EC 2.1.2.10). Catalysed by glycine cleavage system T protein (aminomethyltransferase): gcvT (MTP09_04045).
3. Dihydrolipoylprotein <=> Lipoylprotein. Dihydrolipoylprotein + NAD+ <=> Lipoylprotein + NADH + H+ (R03815, EC 1.8.1.4). Catalysed by dihydrolipoyl dehydrogenase: lpdA.
4. From the substrate of step 2: Glycine + Tetrahydrofolate <=> Ammonia + 5,10-Methylenetetrahydrofolate. Glycine + Tetrahydrofolate + NAD+ <=> 5,10-Methylenetetrahydrofolate + Ammonia + CO2 + NADH + H+ (R01221, EC 1.4.1.27). Catalysed by glycine cleavage system P protein (glycine dehydrogenase): gcvP; dihydrolipoyl dehydrogenase: lpdA; glycine cleavage system T protein (aminomethyltransferase): gcvT; glycine cleavage system H protein: gcvH (MTP09_11870).

Fatty acid biosynthesis, initiation (module M00082, complete in this genome):
1. Acetyl-CoA <=> Malonyl-CoA. ATP + Acetyl-CoA + HCO3- <=> ADP + Orthophosphate + Malonyl-CoA (R00742, EC 6.4.1.2). Catalysed by acetyl-CoA carboxylase, biotin carboxylase subunit: accC (MTP09_11675); acetyl-CoA carboxylase carboxyl transferase subunit alpha: MTP09_11625; acetyl-CoA carboxylase carboxyl transferase subunit beta: accD (MTP09_00505); acetyl-CoA carboxylase biotin carboxyl carrier protein: accB (MTP09_11680).
2. Malonyl-CoA <=> Malonyl-[acyl-carrier protein]. Malonyl-CoA + Acyl-carrier protein <=> CoA + Malonyl-[acyl-carrier protein] (R01626, EC 2.3.1.39). Catalysed by [acyl-carrier-protein] S-malonyltransferase: fabD (MTP09_01735).
3. From the substrate of step 1: Acetyl-CoA <=> Acetyl-[acyl-carrier protein]. Reaction R01624.
4. Acetyl-[acyl-carrier protein] + Malonyl-[acyl-carrier protein] <=> Acetoacetyl-[acp]. Reaction R04355 (MTP09_13215, fabF, MTP09_13150), as in step 1 of module M00083.
- Alternative to steps 3-4: Acetyl-CoA + Malonyl-[acyl-carrier protein] <=> Acetoacetyl-[acp]. Acetyl-CoA + Malonyl-[acyl-carrier protein] <=> Acetoacetyl-[acp] + CoA + CO2 (R10707, EC 2.3.1.180). Catalysed by 3-oxoacyl-[acyl-carrier-protein] synthase III: MTP09_03995, MTP09_07155, MTP09_13085.

dTDP-L-Rha biosynthesis, Glc-1P => dTDP-L-Rha (module M00793, complete in this genome):
1. D-Glucose 1-phosphate <=> dTDP-glucose. dTTP + D-Glucose 1-phosphate <=> Diphosphate + dTDP-glucose (R02328, EC 2.7.7.24). Catalysed by glucose-1-phosphate thymidylyltransferase: rfbA (MTP09_02665), MTP09_12890.
2. dTDP-glucose <=> dTDP-4-oxo-6-deoxy-D-glucose. dTDP-glucose <=> dTDP-4-oxo-6-deoxy-D-glucose + H2O (R06513, EC 4.2.1.46). Catalysed by dTDP-glucose 4,6-dehydratase: rfbB (MTP09_02660).
3. dTDP-4-oxo-6-deoxy-D-glucose <=> dTDP-4-dehydro-beta-L-rhamnose (R06514, EC 5.1.3.13). Catalysed by dTDP-4-dehydrorhamnose 3,5-epimerase: rfbC (MTP09_02655).
4. dTDP-4-dehydro-beta-L-rhamnose <=> dTDP-L-rhamnose. dTDP-L-rhamnose + NADP+ <=> dTDP-4-dehydro-beta-L-rhamnose + NADPH + H+ (R02777, EC 1.1.1.133). Catalysed by dTDP-4-dehydrorhamnose reductase: MTP09_02625, rfbD (MTP09_12995).

Lipoic acid biosynthesis, plants and bacteria, octanoyl-ACP => dihydrolipoyl-E2/H (module M00881, complete in this genome):
1. Octanoyl-[acp] <=> [Lipoyl-carrier protein E2]-N6-octanoyl-L-lysine. Octanoyl-[acp] + Lipoyl-carrier protein E2 <=> [Lipoyl-carrier protein E2]-N6-octanoyl-L-lysine + Acyl-carrier protein (R12427, EC 2.3.1.181). Catalysed by lipoyl(octanoyl) transferase: lipB (MTP09_09010).
2. [Lipoyl-carrier protein E2]-N6-octanoyl-L-lysine <=> Enzyme N6-(dihydrolipoyl)lysine. [Lipoyl-carrier protein E2]-N6-octanoyl-L-lysine + [Fe-S] cluster scaffold protein carrying a [4Fe-4S]2+ cluster + 2 S-Adenosyl-L-methionine + 2 Reduced [2Fe-2S] ferredoxin + 8 H+ <=> Enzyme N6-(dihydrolipoyl)lysine + [Fe-S] cluster scaffold protein + 2 Hydrogen sulfide + 4 Fe2+ + 2 L-Methionine + 2 5'-Deoxyadenosine + 2 Oxidized [2Fe-2S] ferredoxin (R12423, EC 2.8.1.8). Catalysed by lipoyl synthase: lipA (MTP09_10690).
3. From the substrate of step 1: Octanoyl-[acp] <=> [Glycine cleavage system H]-N6-octanoyl-L-lysine. Octanoyl-[acp] + Glycine cleavage system H <=> [Glycine cleavage system H]-N6-octanoyl-L-lysine + Acyl-carrier protein (R12428, EC 2.3.1.181). Catalysed by lipoyl(octanoyl) transferase: lipB.
4. [Glycine cleavage system H]-N6-octanoyl-L-lysine <=> Dihydrolipoylprotein. [Glycine cleavage system H]-N6-octanoyl-L-lysine + [Fe-S] cluster scaffold protein carrying a [4Fe-4S]2+ cluster + 2 S-Adenosyl-L-methionine + 2 Reduced [2Fe-2S] ferredoxin + 8 H+ <=> Dihydrolipoylprotein + [Fe-S] cluster scaffold protein + 2 Hydrogen sulfide + 4 Fe2+ + 2 L-Methionine + 2 5'-Deoxyadenosine + 2 Oxidized [2Fe-2S] ferredoxin (R12424, EC 2.8.1.8). Catalysed by lipoyl synthase: lipA.

UDP-GalNAcA biosynthesis, UDP-GlcNAc => UDP-GalNAcA (module M01036, complete in this genome):
1. UDP-N-acetyl-alpha-D-glucosamine <=> UDP-N-acetyl-2-amino-2-deoxy-D-glucuronate. UDP-N-acetyl-alpha-D-glucosamine + 2 NAD+ + H2O <=> UDP-N-acetyl-2-amino-2-deoxy-D-glucuronate + 2 NADH + 2 H+ (R00421, EC 1.1.1.136). Catalysed by UDP-N-acetyl-D-glucosamine/UDP-N-acetyl-D-galactosamine dehydrogenase: MTP09_02430.
2. UDP-N-acetyl-2-amino-2-deoxy-D-glucuronate <=> UDP-N-acetyl-D-galactosaminuronic acid (R08706, EC 5.1.3.45). Catalysed by UDP-N-acetylglucosamine/UDP-N-acetyl-alpha-D-glucosaminouronate 4-epimerase: MTP09_02420.
3. From the substrate of step 1: UDP-N-acetyl-alpha-D-glucosamine <=> UDP-N-acetyl-D-galactosamine (R00418, EC 5.1.3.7). Catalysed by UDP-N-acetylglucosamine/UDP-N-acetyl-alpha-D-glucosaminouronate 4-epimerase: MTP09_02420.
4. UDP-N-acetyl-D-galactosamine <=> UDP-N-acetyl-D-galactosaminuronic acid. UDP-N-acetyl-D-galactosamine + 2 NAD+ + H2O <=> UDP-N-acetyl-D-galactosaminuronic acid + 2 NADH + 2 H+ (R06894, EC 1.1.1.-). Catalysed by UDP-N-acetyl-D-glucosamine/UDP-N-acetyl-D-galactosamine dehydrogenase: MTP09_02430.

C10-C20 isoprenoid biosynthesis, bacteria (module M00364, complete in this genome):
1. Dimethylallyl diphosphate + Isopentenyl diphosphate <=> Geranyl diphosphate. Dimethylallyl diphosphate + Isopentenyl diphosphate <=> Diphosphate + Geranyl diphosphate (R01658, EC 2.5.1.1). Catalysed by geranylgeranyl diphosphate synthase, type II: MTP09_04530.
2. Geranyl diphosphate + Isopentenyl diphosphate <=> trans,trans-Farnesyl diphosphate. Geranyl diphosphate + Isopentenyl diphosphate <=> Diphosphate + trans,trans-Farnesyl diphosphate (R02003, EC 2.5.1.10). Catalysed by geranylgeranyl diphosphate synthase, type II: MTP09_04530.
3. trans,trans-Farnesyl diphosphate + Isopentenyl diphosphate <=> Geranylgeranyl diphosphate. trans,trans-Farnesyl diphosphate + Isopentenyl diphosphate <=> Diphosphate + Geranylgeranyl diphosphate (R02061, EC 2.5.1.29). Catalysed by geranylgeranyl diphosphate synthase, type II: MTP09_04530.

GDP-Man biosynthesis, Fru-6P => GDP-Man (module M01000, complete in this genome):
1. D-Fructose 6-phosphate <=> D-Mannose 6-phosphate. D-Mannose 6-phosphate <=> D-Fructose 6-phosphate (R00772, EC 5.3.1.8). Catalysed by mannose-6-phosphate isomerase: MTP09_11640.
2. D-Mannose 6-phosphate <=> D-Mannose 1-phosphate (R01818, EC 5.4.2.8). Catalysed by phosphomannomutase: glmM (MTP09_00035).
3. D-Mannose 1-phosphate <=> GDP-mannose. GTP + D-Mannose 1-phosphate <=> Diphosphate + GDP-mannose (R00885, EC 2.7.7.13). Catalysed by mannose-1-phosphate guanylyltransferase: MTP09_00385.

Cysteine biosynthesis, homocysteine + serine => cysteine (module M00338, complete in this genome):
1. L-Serine + L-Homocysteine <=> L-Cystathionine. L-Serine + L-Homocysteine <=> L-Cystathionine + H2O (R01290, EC 4.2.1.22). Catalysed by cystathionine beta-synthase: MTP09_03540, MTP09_08205.
2. L-Cystathionine <=> L-Cysteine. L-Cystathionine + H2O <=> L-Cysteine + Ammonia + 2-Oxobutanoate (R01001, EC 4.4.1.1). Catalysed by cystathionine gamma-lyase: MTP09_10985.

CAM (Crassulacean acid metabolism), light (module M00169, complete in this genome):
1. (S)-Malate <=> Pyruvate + CO2. (S)-Malate + NADP+ <=> Pyruvate + CO2 + NADPH + H+ (R00216, EC 1.1.1.40). Catalysed by malate dehydrogenase (oxaloacetate-decarboxylating)(NADP+): MTP09_12035.
2. Pyruvate <=> Phosphoenolpyruvate. ATP + Pyruvate + Orthophosphate <=> AMP + Phosphoenolpyruvate + Diphosphate (R00206, EC 2.7.9.1). Catalysed by pyruvate, orthophosphate dikinase: ppdK (MTP09_07175).

Proline degradation, proline => glutamate (module M00970, complete in this genome):
1. L-Proline <=> (S)-1-Pyrroline-5-carboxylate. L-Proline + Quinone <=> (S)-1-Pyrroline-5-carboxylate + Hydroquinone (R01253, EC 1.5.5.2). Catalysed by proline dehydrogenase: MTP09_05235.
2. (S)-1-Pyrroline-5-carboxylate <=> L-Glutamate 5-semialdehyde. L-Glutamate 5-semialdehyde <=> (S)-1-Pyrroline-5-carboxylate + H2O (R03314). Non-enzymatic.
3. L-Glutamate 5-semialdehyde <=> L-Glutamate. L-Glutamate 5-semialdehyde + NADP+ + H2O <=> L-Glutamate + NADPH + H+ (R13148, EC 1.2.1.88). Catalysed by 1-pyrroline-5-carboxylate dehydrogenase: pruA (MTP09_13920).

UDP-GlcA/GalA biosynthesis, UDP-Glc => UDP-GlcA => UDP-GalA (module M00999, complete in this genome):
1. UDP-glucose <=> UDP-glucuronate. UDP-glucose + H2O + 2 NAD+ <=> UDP-glucuronate + 2 NADH + 2 H+ (R00286, EC 1.1.1.22). Catalysed by UDPglucose 6-dehydrogenase: MTP09_01680.
2. UDP-glucuronate <=> UDP-D-galacturonate (R01385, EC 5.1.3.6). Catalysed by UDP-glucuronate 4-epimerase: MTP09_14030.

Tetrahydrofolate biosynthesis, GTP => THF (module M00126, partly present):
1. GTP <=> Formamidopyrimidine nucleoside triphosphate. GTP + H2O <=> Formamidopyrimidine nucleoside triphosphate (R00428, EC 3.5.4.16). Catalysed by GTP cyclohydrolase IA: folE (MTP09_12015).
2. Formamidopyrimidine nucleoside triphosphate <=> 2,5-Diaminopyrimidine nucleoside triphosphate. Formamidopyrimidine nucleoside triphosphate + H2O <=> 2,5-Diaminopyrimidine nucleoside triphosphate + Formate (R05046, EC 3.5.4.16). Catalysed by GTP cyclohydrolase IA: folE.
3. 2,5-Diaminopyrimidine nucleoside triphosphate <=> 2,5-Diamino-6-(5'-triphosphoryl-3',4'-trihydroxy-2'-oxopentyl)-amino-4-oxopyrimidine (R05048, EC 3.5.4.16). Catalysed by GTP cyclohydrolase IA: folE.
4. 2,5-Diamino-6-(5'-triphosphoryl-3',4'-trihydroxy-2'-oxopentyl)-amino-4-oxopyrimidine <=> 7,8-Dihydroneopterin 3'-triphosphate. 7,8-Dihydroneopterin 3'-triphosphate + H2O <=> 2,5-Diamino-6-(5'-triphosphoryl-3',4'-trihydroxy-2'-oxopentyl)-amino-4-oxopyrimidine (R04639, EC 3.5.4.16). Catalysed by GTP cyclohydrolase IA: folE.
5. 7,8-Dihydroneopterin 3'-triphosphate <=> Dihydroneopterin phosphate. Reaction R04638.
6. Dihydroneopterin phosphate <=> 7,8-Dihydroneopterin. Reaction R04621.
- Alternative to steps 5-6: 7,8-Dihydroneopterin 3'-triphosphate <=> 7,8-Dihydroneopterin. 7,8-Dihydroneopterin 3'-triphosphate + 3 H2O <=> 7,8-Dihydroneopterin + 3 Orthophosphate (R04620, EC 3.1.3.1). Catalysed by alkaline phosphatase: MTP09_02790.
7. 7,8-Dihydroneopterin <=> 6-(Hydroxymethyl)-7,8-dihydropterin. 7,8-Dihydroneopterin <=> Glycolaldehyde + 6-(Hydroxymethyl)-7,8-dihydropterin (R03504, EC 4.1.2.25). Catalysed by 7,8-dihydroneopterin aldolase/epimerase/oxygenase: folB (MTP09_02335).
8. 6-(Hydroxymethyl)-7,8-dihydropterin <=> 6-Hydroxymethyl-7,8-dihydropterin diphosphate. Reaction R03503.
9. From the product of step 7: 6-(Hydroxymethyl)-7,8-dihydropterin <=> Dihydropteroate. 6-(Hydroxymethyl)-7,8-dihydropterin + 4-Aminobenzoate <=> Dihydropteroate + H2O (R03066, EC 2.5.1.15). Catalysed by dihydropteroate synthase: folP (MTP09_06435); dihydropteroate synthase type 2: sul2 (MTP09_11370).
10. From the product of step 8: 6-Hydroxymethyl-7,8-dihydropterin diphosphate <=> Dihydropteroate. 6-Hydroxymethyl-7,8-dihydropterin diphosphate + 4-Aminobenzoate <=> Diphosphate + Dihydropteroate (R03067, EC 2.5.1.15). Catalysed by dihydropteroate synthase: folP; dihydropteroate synthase type 2: sul2.
11. Dihydropteroate <=> Dihydrofolate. ATP + Dihydropteroate + L-Glutamate <=> ADP + Orthophosphate + Dihydrofolate (R02237, EC 6.3.2.12, 6.3.2.17). Catalysed by dihydrofolate synthase / folylpolyglutamate synthase: MTP09_00680.
12. Dihydrofolate <=> Tetrahydrofolate. Tetrahydrofolate + NAD+ <=> Dihydrofolate + NADH + H+ (R00936, EC 1.5.1.3). Catalysed by dihydrofolate reductase: MTP09_11830. Alternatively: Tetrahydrofolate + NADP+ <=> Dihydrofolate + NADPH + H+ (R00939, EC 1.5.1.3). Catalysed by dihydrofolate reductase: MTP09_11830.

Lysine biosynthesis, succinyl-DAP pathway, aspartate => lysine (module M00016, partly present):
1. L-Aspartate <=> 4-Phospho-L-aspartate. ATP + L-Aspartate <=> ADP + 4-Phospho-L-aspartate (R00480, EC 2.7.2.4). Catalysed by aspartate kinase: MTP09_03375; bifunctional aspartokinase / homoserine dehydrogenase 1: MTP09_01990.
2. 4-Phospho-L-aspartate <=> L-Aspartate 4-semialdehyde. L-Aspartate 4-semialdehyde + Orthophosphate + NADP+ <=> 4-Phospho-L-aspartate + NADPH + H+ (R02291, EC 1.2.1.11). Catalysed by aspartate-semialdehyde dehydrogenase: MTP09_00570.
3. L-Aspartate 4-semialdehyde <=> (2S,4S)-4-Hydroxy-2,3,4,5-tetrahydrodipicolinate. L-Aspartate 4-semialdehyde + Pyruvate <=> (2S,4S)-4-Hydroxy-2,3,4,5-tetrahydrodipicolinate + H2O (R10147, EC 4.3.3.7). Catalysed by 4-hydroxy-tetrahydrodipicolinate synthase: dapA (MTP09_10535).
4. (2S,4S)-4-Hydroxy-2,3,4,5-tetrahydrodipicolinate <=> 2,3,4,5-Tetrahydrodipicolinate. 2,3,4,5-Tetrahydrodipicolinate + NAD+ + H2O <=> (2S,4S)-4-Hydroxy-2,3,4,5-tetrahydrodipicolinate + NADH + H+ (R04198, EC 1.17.1.8). Catalysed by 4-hydroxy-tetrahydrodipicolinate reductase: dapB (MTP09_04610). Alternatively: 2,3,4,5-Tetrahydrodipicolinate + NADP+ + H2O <=> (2S,4S)-4-Hydroxy-2,3,4,5-tetrahydrodipicolinate + NADPH + H+ (R04199, EC 1.17.1.8). Catalysed by 4-hydroxy-tetrahydrodipicolinate reductase: dapB.
5. 2,3,4,5-Tetrahydrodipicolinate <=> N-Succinyl-2-L-amino-6-oxoheptanedioate. Succinyl-CoA + 2,3,4,5-Tetrahydrodipicolinate + H2O <=> CoA + N-Succinyl-2-L-amino-6-oxoheptanedioate (R04365, EC 2.3.1.117). Catalysed by 2,3,4,5-tetrahydropyridine-2,6-dicarboxylate N-succinyltransferase: MTP09_05410.
6. N-Succinyl-2-L-amino-6-oxoheptanedioate <=> N-Succinyl-LL-2,6-diaminoheptanedioate. N-Succinyl-LL-2,6-diaminoheptanedioate + 2-Oxoglutarate <=> N-Succinyl-2-L-amino-6-oxoheptanedioate + L-Glutamate (R04475, EC 2.6.1.17). Catalysed by acetylornithine/N-succinyldiaminopimelate aminotransferase: MTP09_09840.
7. N-Succinyl-LL-2,6-diaminoheptanedioate <=> LL-2,6-Diaminoheptanedioate. Reaction R02734.
8. LL-2,6-Diaminoheptanedioate <=> meso-2,6-Diaminoheptanedioate (R02735, EC 5.1.1.7). Catalysed by diaminopimelate epimerase: dapF (MTP09_04915).
9. meso-2,6-Diaminoheptanedioate <=> L-Lysine. meso-2,6-Diaminoheptanedioate <=> L-Lysine + CO2 (R00451, EC 4.1.1.20). Catalysed by diaminopimelate decarboxylase: lysA (MTP09_01115).

Heme biosynthesis, plants and bacteria, glutamate => heme (module M00121, partly present):
1. L-Glutamate <=> L-Glutamyl-tRNA(Glu). tRNA(Glu) + L-Glutamate + ATP <=> L-Glutamyl-tRNA(Glu) + Diphosphate + AMP (R05578, EC 6.1.1.17, 6.1.1.24). Catalysed by glutamyl-tRNA synthetase: gltX (MTP09_11630).
2. L-Glutamyl-tRNA(Glu) <=> (S)-4-Amino-5-oxopentanoate. L-Glutamyl-tRNA(Glu) + NADPH + H+ <=> (S)-4-Amino-5-oxopentanoate + tRNA(Glu) + NADP+ (R04109, EC 1.2.1.70). Catalysed by glutamyl-tRNA reductase: hemA (MTP09_00870).
3. (S)-4-Amino-5-oxopentanoate <=> 5-Aminolevulinate. 5-Aminolevulinate <=> (S)-4-Amino-5-oxopentanoate (R02272, EC 5.4.3.8). Catalysed by glutamate-1-semialdehyde 2,1-aminomutase: hemL (MTP09_11955).
4. 5-Aminolevulinate <=> Porphobilinogen. 2 5-Aminolevulinate <=> Porphobilinogen + 2 H2O (R00036, EC 4.2.1.24). Catalysed by porphobilinogen synthase: hemB (MTP09_03620).
5. Porphobilinogen <=> Hydroxymethylbilane. 4 Porphobilinogen + H2O <=> Hydroxymethylbilane + 4 Ammonia (R00084, EC 2.5.1.61). Catalysed by hydroxymethylbilane synthase: hemC (MTP09_00875).
6. Hydroxymethylbilane <=> Uroporphyrinogen III. Hydroxymethylbilane <=> Uroporphyrinogen III + H2O (R03165, EC 4.2.1.75). Catalysed by uroporphyrinogen-III synthase: MTP09_01470.
7. Uroporphyrinogen III <=> Coproporphyrinogen III. Uroporphyrinogen III <=> Coproporphyrinogen III + 4 CO2 (R03197, EC 4.1.1.37). Catalysed by uroporphyrinogen decarboxylase: hemE (MTP09_00885).
8. Coproporphyrinogen III <=> Protoporphyrinogen IX. Coproporphyrinogen III + 2 S-Adenosyl-L-methionine <=> Protoporphyrinogen IX + 2 CO2 + 2 L-Methionine + 2 5'-Deoxyadenosine (R06895, EC 1.3.98.3). Catalysed by oxygen-independent coproporphyrinogen III oxidase: hemN (MTP09_04390).
9. Protoporphyrinogen IX <=> Protoporphyrin. Reaction R03222 or R09489 or R12605.
10. Protoporphyrin <=> Heme. Protoporphyrin + Fe2+ <=> Heme + 2 H+ (R00310, EC 4.98.1.1). Catalysed by protoporphyrin/coproporphyrin ferrochelatase: hemH (MTP09_02295).

Riboflavin biosynthesis, plants and bacteria, GTP => riboflavin/FMN/FAD (module M00125, partly present):
1. GTP <=> 2,5-Diamino-6-(5-phospho-D-ribosylamino)pyrimidin-4(3H)-one. GTP + 4 H2O <=> Formate + 2,5-Diamino-6-(5-phospho-D-ribosylamino)pyrimidin-4(3H)-one + 2 Orthophosphate (R00425, EC 3.5.4.25). Catalysed by GTP cyclohydrolase II: ribA (MTP09_12920); 3,4-dihydroxy 2-butanone 4-phosphate synthase / GTP cyclohydrolase II: ribB (MTP09_02205).
2. 2,5-Diamino-6-(5-phospho-D-ribosylamino)pyrimidin-4(3H)-one <=> 5-Amino-6-(5'-phosphoribosylamino)uracil. 2,5-Diamino-6-(5-phospho-D-ribosylamino)pyrimidin-4(3H)-one + H2O <=> 5-Amino-6-(5'-phosphoribosylamino)uracil + Ammonia (R03459, EC 3.5.4.26). Catalysed by diaminohydroxyphosphoribosylaminopyrimidine deaminase / 5-amino-6-(5-phosphoribosylamino)uracil reductase: ribD (MTP09_09590).
3. 5-Amino-6-(5'-phosphoribosylamino)uracil <=> 5-Amino-6-(5'-phospho-D-ribitylamino)uracil. 5-Amino-6-(5'-phospho-D-ribitylamino)uracil + NADP+ <=> 5-Amino-6-(5'-phosphoribosylamino)uracil + NADPH + H+ (R03458, EC 1.1.1.193). Catalysed by diaminohydroxyphosphoribosylaminopyrimidine deaminase / 5-amino-6-(5-phosphoribosylamino)uracil reductase: ribD.
4. 5-Amino-6-(5'-phospho-D-ribitylamino)uracil <=> 5-Amino-6-(1-D-ribitylamino)uracil. Reaction R07280.
5. New starting compound: D-Ribulose 5-phosphate <=> L-3,4-Dihydroxybutan-2-one 4-phosphate. D-Ribulose 5-phosphate <=> L-3,4-Dihydroxybutan-2-one 4-phosphate + Formate (R07281, EC 4.1.99.12). Catalysed by 3,4-dihydroxy 2-butanone 4-phosphate synthase / GTP cyclohydrolase II: ribB.
6. 5-Amino-6-(1-D-ribitylamino)uracil + L-3,4-Dihydroxybutan-2-one 4-phosphate <=> 6,7-Dimethyl-8-(D-ribityl)lumazine. 5-Amino-6-(1-D-ribitylamino)uracil + L-3,4-Dihydroxybutan-2-one 4-phosphate <=> 6,7-Dimethyl-8-(D-ribityl)lumazine + 2 H2O + Orthophosphate (R04457, EC 2.5.1.78). Catalysed by 6,7-dimethyl-8-ribityllumazine synthase: ribH (MTP09_13940).
7. 6,7-Dimethyl-8-(D-ribityl)lumazine <=> Riboflavin. 2 6,7-Dimethyl-8-(D-ribityl)lumazine <=> Riboflavin + 5-Amino-6-(1-D-ribitylamino)uracil (R00066, EC 2.5.1.9). Catalysed by riboflavin synthase: MTP09_11700.
8. Riboflavin <=> FMN. ATP + Riboflavin <=> ADP + FMN (R00549, EC 2.7.1.26). Catalysed by riboflavin kinase / FMN adenylyltransferase: MTP09_08250.
9. FMN <=> FAD. ATP + FMN <=> Diphosphate + FAD (R00161, EC 2.7.7.2). Catalysed by riboflavin kinase / FMN adenylyltransferase: MTP09_08250.

KDO2-lipid A biosynthesis, Raetz pathway, LpxL-LpxM type (module M00060, partly present):
1. UDP-N-acetyl-alpha-D-glucosamine <=> UDP-3-O-(3-hydroxytetradecanoyl)-N-acetylglucosamine. (3R)-3-Hydroxytetradecanoyl-[acyl-carrier protein] + UDP-N-acetyl-alpha-D-glucosamine <=> Acyl-carrier protein + UDP-3-O-(3-hydroxytetradecanoyl)-N-acetylglucosamine (R04567, EC 2.3.1.129). Catalysed by UDP-N-acetylglucosamine acyltransferase: lpxA (MTP09_11020).
2. UDP-3-O-(3-hydroxytetradecanoyl)-N-acetylglucosamine <=> UDP-3-O-(3-hydroxytetradecanoyl)-D-glucosamine. UDP-3-O-(3-hydroxytetradecanoyl)-N-acetylglucosamine + H2O <=> UDP-3-O-(3-hydroxytetradecanoyl)-D-glucosamine + Acetate (R04587, EC 3.5.1.108). Catalysed by UDP-3-O-[3-hydroxymyristoyl] N-acetylglucosamine deacetylase / 3-hydroxyacyl-[acyl-carrier-protein] dehydratase: MTP09_11025.
3. UDP-3-O-(3-hydroxytetradecanoyl)-D-glucosamine <=> UDP-2,3-bis(3-hydroxytetradecanoyl)glucosamine. UDP-3-O-(3-hydroxytetradecanoyl)-D-glucosamine + (3R)-3-Hydroxytetradecanoyl-[acyl-carrier protein] <=> UDP-2,3-bis(3-hydroxytetradecanoyl)glucosamine + Acyl-carrier protein (R04550, EC 2.3.1.191). Catalysed by UDP-3-O-[3-hydroxymyristoyl] glucosamine N-acyltransferase: MTP09_11010, lpxD (MTP09_11030).
4. UDP-2,3-bis(3-hydroxytetradecanoyl)glucosamine <=> Lipid X. UDP-2,3-bis(3-hydroxytetradecanoyl)glucosamine + H2O <=> UMP + Lipid X (R04549, EC 3.6.1.54). Catalysed by UDP-2,3-diacylglucosamine hydrolase: MTP09_03965.
5. UDP-2,3-bis(3-hydroxytetradecanoyl)glucosamine + Lipid X <=> Lipid A disaccharide. UDP-2,3-bis(3-hydroxytetradecanoyl)glucosamine + Lipid X <=> UDP + Lipid A disaccharide (R04606, EC 2.4.1.182). Catalysed by lipid-A-disaccharide synthase: lpxB (MTP09_12250).
6. Lipid A disaccharide <=> 2,3,2'3'-Tetrakis(3-hydroxytetradecanoyl)-D-glucosaminyl-1,6-beta-D-glucosamine 1,4'-bisphosphate. ATP + Lipid A disaccharide <=> ADP + 2,3,2'3'-Tetrakis(3-hydroxytetradecanoyl)-D-glucosaminyl-1,6-beta-D-glucosamine 1,4'-bisphosphate (R04657, EC 2.7.1.130). Catalysed by tetraacyldisaccharide 4'-kinase: lpxK (MTP09_03210).
7. 2,3,2'3'-Tetrakis(3-hydroxytetradecanoyl)-D-glucosaminyl-1,6-beta-D-glucosamine 1,4'-bisphosphate <=> 3-Deoxy-D-manno-octulosonyl-lipid IV(A). 2,3,2'3'-Tetrakis(3-hydroxytetradecanoyl)-D-glucosaminyl-1,6-beta-D-glucosamine 1,4'-bisphosphate + CMP-3-deoxy-D-manno-octulosonate <=> 3-Deoxy-D-manno-octulosonyl-lipid IV(A) + CMP (R04658, EC 2.4.99.12). Catalysed by 3-deoxy-D-manno-octulosonic-acid transferase: MTP09_01850.
8. 3-Deoxy-D-manno-octulosonyl-lipid IV(A) <=> KDO2-lipid IVA. 3-Deoxy-D-manno-octulosonyl-lipid IV(A) + CMP-3-deoxy-D-manno-octulosonate <=> KDO2-lipid IVA + CMP (R05074, EC 2.4.99.13). Catalysed by 3-deoxy-D-manno-octulosonic-acid transferase: MTP09_01850.
9. KDO2-lipid IVA <=> Lauroyl-KDO2-lipid IV(A). Reaction R05146.
10. Lauroyl-KDO2-lipid IV(A) <=> KDO2-lipid A. Reaction R05075.

Pimeloyl-ACP biosynthesis, BioC-BioH pathway, malonyl-ACP => pimeloyl-ACP (module M00572, partly present):
1. Malonyl-[acyl-carrier protein] <=> Malonyl-[acp] methyl ester. Reaction R09543.
2. Malonyl-[acp] methyl ester <=> 3-Ketoglutaryl-[acp] methyl ester. Malonyl-[acp] methyl ester + Malonyl-[acyl-carrier protein] <=> 3-Ketoglutaryl-[acp] methyl ester + CO2 + Acyl-carrier protein (R10115, EC 2.3.1.179, 2.3.1.41). Catalysed by 3-oxoacyl-[acyl-carrier-protein] synthase I: MTP09_13215; 3-oxoacyl-[acyl-carrier-protein] synthase II: fabF, MTP09_13150.
3. 3-Ketoglutaryl-[acp] methyl ester <=> 3-Hydroxyglutaryl-[acp] methyl ester. 3-Ketoglutaryl-[acp] methyl ester + NADPH + H+ <=> 3-Hydroxyglutaryl-[acp] methyl ester + NADP+ (R10116, EC 1.1.1.100). Catalysed by 3-oxoacyl-[acyl-carrier protein] reductase: fabG.
4. 3-Hydroxyglutaryl-[acp] methyl ester <=> Enoylglutaryl-[acp] methyl ester. 3-Hydroxyglutaryl-[acp] methyl ester <=> Enoylglutaryl-[acp] methyl ester + H2O (R10117, EC 4.2.1.59). Catalysed by 3-hydroxyacyl-[acyl-carrier-protein] dehydratase: MTP09_13180.
5. Enoylglutaryl-[acp] methyl ester <=> Glutaryl-[acp] methyl ester. Enoylglutaryl-[acp] methyl ester + NADPH + H+ <=> Glutaryl-[acp] methyl ester + NADP+ (R10118, EC 1.3.1.10). Catalysed by enoyl-[acyl-carrier protein] reductase I: MTP09_14275.
6. Glutaryl-[acp] methyl ester <=> 3-Ketopimeloyl-[acp] methyl ester. Glutaryl-[acp] methyl ester + Malonyl-[acyl-carrier protein] <=> 3-Ketopimeloyl-[acp] methyl ester + CO2 + Acyl-carrier protein (R10119, EC 2.3.1.179, 2.3.1.41). Catalysed by 3-oxoacyl-[acyl-carrier-protein] synthase I: MTP09_13215; 3-oxoacyl-[acyl-carrier-protein] synthase II: fabF, MTP09_13150.
7. 3-Ketopimeloyl-[acp] methyl ester <=> 3-Hydroxypimeloyl-[acp] methyl ester. 3-Ketopimeloyl-[acp] methyl ester + NADPH + H+ <=> 3-Hydroxypimeloyl-[acp] methyl ester + NADP+ (R10120, EC 1.1.1.100). Catalysed by 3-oxoacyl-[acyl-carrier protein] reductase: fabG.
8. 3-Hydroxypimeloyl-[acp] methyl ester <=> Enoylpimeloyl-[acp] methyl ester. 3-Hydroxypimeloyl-[acp] methyl ester <=> Enoylpimeloyl-[acp] methyl ester + H2O (R10121, EC 4.2.1.59). Catalysed by 3-hydroxyacyl-[acyl-carrier-protein] dehydratase: MTP09_13180.
9. Enoylpimeloyl-[acp] methyl ester <=> Pimeloyl-[acyl-carrier protein] methyl ester. Enoylpimeloyl-[acp] methyl ester + NADPH + H+ <=> Pimeloyl-[acyl-carrier protein] methyl ester + NADP+ (R10122, EC 1.3.1.10). Catalysed by enoyl-[acyl-carrier protein] reductase I: MTP09_14275.
10. Pimeloyl-[acyl-carrier protein] methyl ester <=> Pimeloyl-[acyl-carrier protein]. Reaction R09725.

Phenylacetate degradation, phenylaxetate => acetyl-CoA/succinyl-CoA (module M00878, partly present):
1. Phenylacetic acid <=> Phenylacetyl-CoA. ATP + Phenylacetic acid + CoA <=> AMP + Diphosphate + Phenylacetyl-CoA (R02539, EC 6.2.1.30). Catalysed by phenylacetate-CoA ligase: MTP09_13245.
2. Phenylacetyl-CoA <=> 2-(1,2-Epoxy-1,2-dihydrophenyl)acetyl-CoA. Phenylacetyl-CoA + Oxygen + NADPH + H+ <=> 2-(1,2-Epoxy-1,2-dihydrophenyl)acetyl-CoA + H2O + NADP+ (R09838, EC 1.14.13.149). Catalysed by ring-1,2-phenylacetyl-CoA epoxidase subunit PaaA: paaA (MTP09_12790); ring-1,2-phenylacetyl-CoA epoxidase subunit PaaB: paaB (MTP09_03100); ring-1,2-phenylacetyl-CoA epoxidase subunit PaaC: paaC (MTP09_03095); ring-1,2-phenylacetyl-CoA epoxidase subunit PaaD: paaJ (MTP09_03090).
3. 2-(1,2-Epoxy-1,2-dihydrophenyl)acetyl-CoA <=> 2-Oxepin-2(3H)-ylideneacetyl-CoA (R09837, EC 5.3.3.18). Catalysed by 2-(1,2-epoxy-1,2-dihydrophenyl)acetyl-CoA isomerase: MTP09_03085.
4. 2-Oxepin-2(3H)-ylideneacetyl-CoA <=> 3-Oxo-5,6-dehydrosuberyl-CoA semialdehyde. 2-Oxepin-2(3H)-ylideneacetyl-CoA + H2O <=> 3-Oxo-5,6-dehydrosuberyl-CoA semialdehyde (R09836, EC 3.3.2.12). Catalysed by oxepin-CoA hydrolase / 3-oxo-5,6-dehydrosuberyl-CoA semialdehyde dehydrogenase: paaZ (MTP09_12300).
5. 3-Oxo-5,6-dehydrosuberyl-CoA semialdehyde <=> 3-Oxo-5,6-dehydrosuberyl-CoA. 3-Oxo-5,6-dehydrosuberyl-CoA semialdehyde + NADP+ + H2O <=> 3-Oxo-5,6-dehydrosuberyl-CoA + NADPH + H+ (R09820, EC 1.2.1.91). Catalysed by oxepin-CoA hydrolase / 3-oxo-5,6-dehydrosuberyl-CoA semialdehyde dehydrogenase: paaZ.
6. 3-Oxo-5,6-dehydrosuberyl-CoA <=> 5-Carboxy-2-pentenoyl-CoA. 3-Oxo-5,6-dehydrosuberyl-CoA + CoA <=> 5-Carboxy-2-pentenoyl-CoA + Acetyl-CoA (R09839, EC 2.3.1.223). Catalysed by 2-(1,2-epoxy-1,2-dihydrophenyl)acetyl-CoA isomerase: MTP09_03085.
7. 5-Carboxy-2-pentenoyl-CoA <=> (3S)-3-Hydroxyadipyl-CoA. Reaction R06942.
8. (3S)-3-Hydroxyadipyl-CoA <=> 3-Oxoadipyl-CoA. (3S)-3-Hydroxyadipyl-CoA + NAD+ <=> 3-Oxoadipyl-CoA + NADH + H+ (R06941, EC 1.1.1.157). Catalysed by 3-hydroxybutyryl-CoA dehydrogenase: MTP09_03080, MTP09_08855.
9. 3-Oxoadipyl-CoA <=> Succinyl-CoA. Succinyl-CoA + Acetyl-CoA <=> CoA + 3-Oxoadipyl-CoA (R00829, EC 2.3.1.16). Catalysed by acetyl-CoA acyltransferase: MTP09_06460.

Menaquinone biosynthesis, chorismate (+ polyprenyl-PP) => menaquinol (module M00116, partly present):
1. Chorismate <=> Isochorismate. Reaction R01717.
2. Isochorismate <=> 2-Succinyl-5-enolpyruvyl-6-hydroxy-3-cyclohexene-1-carboxylate. Isochorismate + 2-Oxoglutarate <=> 2-Succinyl-5-enolpyruvyl-6-hydroxy-3-cyclohexene-1-carboxylate + CO2 (R08165, EC 2.2.1.9). Catalysed by 2-succinyl-5-enolpyruvyl-6-hydroxy-3-cyclohexene-1-carboxylate synthase: menD (MTP09_13635).
3. 2-Succinyl-5-enolpyruvyl-6-hydroxy-3-cyclohexene-1-carboxylate <=> (1R,6R)-6-Hydroxy-2-succinylcyclohexa-2,4-diene-1-carboxylate. Reaction R08166.
